One subsystem of 147645.106 (emmamglass/ProbioticsAndWomensHealth), a genome-scale metabolic model of Paracoccus yeei: 15 reactions and 18 genes.
The model file names no subsystems; reactions are grouped by the subsystem or pathway that their identifiers have in BiGG, VMH, KEGG or MetaCyc, so a group may be only a fragment of its pathway.
Gene identifiers with a prefix, such as lpil:LIP_0154, appear to be sequence matches in KEGG and can belong to other species.

1. 5-Formyltetrahydrofolate Cyclo-Ligase, EC 6.3.3.2
   5-Formyltetrahydrofolate + ATP => ADP + Phosphate + 5-10-Methenyltetrahydrofolate  (cytosol)
   Genes: lpil:LIP_0154 or pmut:DPM13_16145

2. Methenyltetrahydrofolate Cyclohydrolase, EC 3.5.4.9
   H+ + 10-Formyltetrahydrofolate <=> 5-10-Methenyltetrahydrofolate + H2O  (cytosol)
   Genes: pmut:DPM13_09910 or pye:A6J80_01635

3. Methylenetetrahydrofolate Dehydrogenase (Nadp+), EC 1.5.1.5
   NADPH + 5-10-Methenyltetrahydrofolate <=> 5-10-Methylenetetrahydrofolate + NADP  (cytosol)
   Genes: pmut:DPM13_09910 or pye:A6J80_01635

4. 5-Methyltetrahydrofolate:Nad+ Oxidoreductase, EC 1.5.1.20
   NADH + H+ + 5-10-Methylenetetrahydrofolate <=> NAD + 5-Methyltetrahydrofolate  (cytosol)
   Genes: pye:A6J80_11885 or bbar:RHAL1_02630

5. 5,10-methylenetetrahydrofolate reductase (FADH)-(NADP), EC 1.5.1.20
   NADPH + H+ + 5-10-Methylenetetrahydrofolate <=> NADP + 5-Methyltetrahydrofolate  (cytosol)
   Genes: pye:A6J80_11885 or bbar:RHAL1_02630

6. N2-Formyl-N1-(5-phospho-D-ribosyl)glycinamide formyltransferase, EC 2.1.2.2
   N-Formyl-GAR + 2 H+ + Tetrahydrofolate <=> GAR + H2O + 5-10-Methenyltetrahydrofolate  (cytosol)
   Genes: pye:A6J80_18855

7. RXN-6321, EC 2.1.2.10
   H+ + 5-Formyltetrahydrofolate => H2O + 5-10-Methenyltetrahydrofolate  (cytosol)
   Genes: dsl:Dacsa_3563 or pye:A6J80_01590 or pye:A6J80_08845 or pye:A6J80_01580 or halj:G9465_05670 or bsz:DK67_978

8. 10-Formyltetrahydrofolate:L-methionyl-tRNA N-formyltransferase, EC 2.1.2.9
   10-Formyltetrahydrofolate + L-Methionyl-tRNA <=> Tetrahydrofolate + N-Formylmethionyl-tRNA + H+  (cytosol)
   Genes: thef:E1B22_08265 or tmr:Tmar_0918 or pye:A6J80_06925

9. Formate--Tetrahydrofolate Ligase, EC 6.3.4.3
   ATP + Formate + Tetrahydrofolate <=> ADP + Phosphate + 10-Formyltetrahydrofolate  (cytosol)
   Genes: pye:A6J80_20130

10. 5,6,7,8-Tetrahydrofolate:Nadp+ Oxidoreductase, EC 1.5.1.3
   Folate + 2 NADPH + 2 H+ <=> 2 NADP + Tetrahydrofolate  (cytosol)
   Genes: pye:A6J80_15765

11. 5,6,7,8-tetrahydrofolate:NADP+ oxidoreductase, EC 1.5.1.3
   NADP + Tetrahydrofolate <=> NADPH + H+ + Dihydrofolate  (cytosol)
   Genes: pye:A6J80_15765

12. Dihydrofolate:NAD+ oxidoreductase, EC 1.5.1.3
   NAD + Dihydrofolate <=> NADH + H+ + Folate  (cytosol)
   Genes: pye:A6J80_15765

13. 5,6,7,8-Tetrahydrofolate:NAD+ oxidoreductase, EC 1.5.1.3
   2 NAD + Tetrahydrofolate <=> 2 NADH + 2 H+ + Folate  (cytosol)
   Genes: pye:A6J80_15765

14. Dihydrofolate:NADP+ oxidoreductase, EC 1.5.1.3
   NADP + Dihydrofolate <=> NADPH + H+ + Folate  (cytosol)
   Genes: pye:A6J80_15765

15. 5,6,7,8-Tetrahydrofolate:NAD+ oxidoreductase, EC 1.5.1.3
   NADH + H+ + Dihydrofolate <=> NAD + Tetrahydrofolate  (cytosol)
   Genes: pye:A6J80_15765

Genes: thef:E1B22_08265, tmr:Tmar_0918, pye:A6J80_06925, pmut:DPM13_09910, pye:A6J80_01635, pye:A6J80_20130, lpil:LIP_0154, pmut:DPM13_16145, pye:A6J80_18855, dsl:Dacsa_3563, pye:A6J80_01590, pye:A6J80_08845, pye:A6J80_01580, halj:G9465_05670, bsz:DK67_978, pye:A6J80_15765, pye:A6J80_11885, bbar:RHAL1_02630

Subsystem: One carbon pool by folate